Generic genome-scale metabolic model of Homo sapiens (QuantitativeBiology/ai-hackathon-humangem): Metabolism of other amino acids
Organism: Homo sapiens
23 reactions and 27 genes.

1. Methionine Synthase, EC 2.1.1.13
   5-methyl-THF + selenohomocysteine => H+ + selenomethionine + THF  (nucleus)
   MetaNetX MNXR104045

2. Methionine Synthase, EC 2.1.1.13
   5-methyl-THF + selenohomocysteine => H+ + selenomethionine + THF  (endoplasmic reticulum)
   MetaNetX MNXR104045

3. Flavin-Containing Monooxygenase, EC 1.14.13.8
   H+ + NADPH + O2 + selenomethionine => H2O + NADP+ + selenomethionine-se-oxide  (endoplasmic reticulum)
   Genes: FMO3 or FMO1 or FMO4 or FMO2 or FMO5
   MetaNetX MNXR104044

4. ATP:selenate adenylyltransferase, EC 2.7.7.4
   ATP + H+ + selenate => adenylylselenate + PPi  (cytosol)
   KEGG R04929; MetaNetX MNXR188836

5. ATP:adenylylsulfate 3'-phosphotransferase, EC 2.7.1.25
   adenylylselenate + ATP => 3-phosphoadenylylselenate + ADP + H+  (cytosol)
   Genes: PAPSS1 or PAPSS2
   KEGG R04928; MetaNetX MNXR190609

6. 3-phosphoadenylylselenate reduction
   3-phosphoadenylylselenate + NADPH => H+ + NADP+ + PAP + selenite  (cytosol)
   KEGG R04940; MetaNetX MNXR109237

7. hydrogen selenide:NADP+ oxidoreductase, EC 1.8.1.9
   4 H+ + 3 NADPH + selenite <=> 3 H2O + 3 NADP+ + selenide  (cytosol)
   Genes: TXNRD2 or TXNRD3 or TXNRD1
   KEGG R03596; MetaNetX MNXR108282

8. ATP:selenide, water phosphotransferase, EC 2.7.9.3
   ATP + H2O + selenide => AMP + Pi + selenophosphate  (cytosol)
   Genes: SEPHS1 or SEPHS2
   Rhea 18737; KEGG R03595; MetaNetX MNXR146403

9. L-selenocysteine selenide-lyase (L-alanine-forming), EC 4.4.1.16
   alanine + H+ + pyridoxal-phosphate + selenide <=> pyridoxine-phosphate + selenocysteine  (cytosol)
   Genes: SCLY
   Rhea 11632; KEGG R03599; MetaNetX MNXR104312

10. Selenocystathionine Lysteine-lyase (deaminating), EC 4.4.1.1
   H2O + selenocystathionine <=> 2-oxobutyrate + H+ + NH3 + selenocysteine  (cytosol)
   Genes: CTH
   Rhea 31151; KEGG R04930; MetaNetX MNXR104315

11. Selenomethionine methanethiol-lyase (deaminating), EC 4.4.1.1
   H2O + selenomethionine <=> 2-oxobutyrate + H+ + methaneselenol + NH3  (cytosol)
   Genes: CTH
   KEGG R04770; MetaNetX MNXR109104

12. S-Adenosyl-L-methionine:thiol S-methyltransferase, EC 2.1.1.9
   H+ + SAH + se-methyl-L-selenocysteine <=> SAM + selenocysteine  (cytosol)
   KEGG R04931; MetaNetX MNXR195790

13. L-Serine hydro-lyase (adding homocysteine), EC 4.2.1.22
   H2O + selenocystathionine => selenohomocysteine + serine  (cytosol)
   Genes: CBS
   KEGG R04942; MetaNetX MNXR104317

14. Se-Adenosylselenohomocysteine hydrolase, EC 3.13.2.1
   H2O + se-adenosyl-L-selenohomocysteine <=> adenosine + selenohomocysteine  (cytosol)
   Genes: AHCY or AHCYL2
   MetaNetX MNXR188834

15. flavin-containing monooxygenase (selenomethionine), EC 1.14.13.8
   H+ + NADPH + O2 + selenomethionine => H2O + NADP+ + selenomethionine-se-oxide  (cytosol)
   Genes: FMO3 or FMO1 or FMO4 or FMO2 or FMO5
   Evidence: PMID 17173378, 15037206
   MetaNetX MNXR104044

16. ATP:L-selenomethione S-adenosyltransferase, EC 2.5.1.6
   ATP + H2O + selenomethionine <=> Pi + PPi + se-adenosylselenomethionine  (cytosol)
   Genes: MAT1A or MAT2A
   Rhea 31211; KEGG R04771; MetaNetX MNXR188840

17. Se-methyl-L-selenocysteine methaneselenol-lyase (deaminating, EC 4.4.1.16
   H2O + se-methyl-L-selenocysteine => H+ + methaneselenol + NH3 + pyruvate  (cytosol)
   Genes: SCLY
   KEGG R09366; MetaNetX MNXR191358

18. Selenomethionine:tRNAMet ligase (AMP-forming), EC 6.1.1.10
   ATP + selenomethionine + tRNA(met) => AMP + PPi + selenomethionyl-tRNA(met)  (cytosol)
   Genes: MARS1 or MARS2
   KEGG R04773; MetaNetX MNXR148973

19. D-alanine:oxygen oxidoreductase (deaminating), EC 1.4.3.3
   D-alanine + FAD + H2O => FADH2 + H+ + NH3 + pyruvate  (peroxisome)
   Genes: DAO
   Rhea 22688; KEGG R05861; MetaNetX MNXR153298

20. DNA (cytosine-5-)-methyltransferase (DNA), EC 2.1.1.37
   DNA + se-adenosylselenomethionine => DNA-5-methylcytosine + H+ + se-adenosyl-L-selenohomocysteine  (nucleus)
   Genes: (DNMT3B and DNMT1) or TRDMT1 or DNMT3A or DNMT3L
   KEGG R04939; MetaNetX MNXR97626

21. D-Arginine:oxygen oxidoreductase (deaminating), EC 1.4.3.3
   D-arginine + FAD + H2O => 5-guanidino-2-oxopentanoate + FADH2 + H+ + NH3  (peroxisome)
   Genes: DAO
   KEGG R02923; MetaNetX MNXR155463

22. D-Ornithine:oxygen oxidoreductase (deaminating), EC 1.4.3.3
   D-ornithine + FAD + H2O => 5-amino-2-oxopentanoic acid + FADH2 + H+ + NH3  (peroxisome)
   Genes: DAO
   KEGG R02457; MetaNetX MNXR155466

23. flavin containing dimethylaniline monoxygenase (hypotaurine), EC 1.14.13.8
   H+ + hypotaurine + NADH + O2 => H2O + NAD+ + taurine  (cytosol)
   Genes: FMO1
   Evidence: PMID 32156684
   Rhea 74111; MetaNetX MNXR202038